Dioxin degradation in Dehalococcoides ethenogenes (strain 195)
Subsystem of Path2Models BMID000000141418, a genome-scale metabolic model of Dehalococcoides ethenogenes (strain 195). It holds 1 reaction.
The model assigns no subsystems; reactions are grouped by the KEGG pathway of their KEGG reaction, so a group may be only a fragment of its pathway. Arrows are two-way because the pipeline did not curate directions.

reaction | equation | compartment | EC | gene rule | PMID
MNXR353_i: acetaldehyde:NAD+ oxidoreductase (CoA-acetylating) | H(+) + NADH(2-) + acetyl-CoA(4-) <=> CoA + acetaldehyde + NAD(+) | intracellular | 1.2.1.10 | - | -